Vitamins and Cofactor Biosynthesis in an organism or community that the file does not name
Subsystem of CP061335 (sDiegoMart/coralme), a genome-scale metabolic model of an organism or community that the file does not name. It holds 3 reactions and 4 genes.
The model file names no subsystems; reactions are grouped by the subsystem or pathway that their identifiers have in BiGG, VMH, KEGG or MetaCyc, so a group may be only a fragment of its pathway.

reaction | equation | compartment | EC | gene rule | PMID
PPNCL: Phosphopantothenate-cysteine ligase | L-Cysteine + CTP + D-4'-Phosphopantothenate → Phosphate + H+ + N-((R)-4-Phosphopantothenoyl)-L-cysteine + CDP | cytosol | 6.3.2.5, 4.1.1.36 | G_PA14_70240 | -
CYRDAR: Cob(II)yrinic acid a,c-diamide reductase | NADH + 2 Cob(II)yrinate a,c diamide → H+ + NAD+ + 2 Cob(I)yrinate a,c diamide | cytosol | 1.13.11.79 | G_PA14_47750 | -
ADCPS1: Adenosylcobinamide-phosphate synthase | ATP + 1-Aminopropan-2-ol + Adenosylcobyric acid → ADP + Phosphate + H+ + Adenosyl cobinamide | cytosol | 6.3.1.10 | G_PA14_47720 and G_PA14_47730 | -